Histidine metabolism in Lachnoclostridium nov ERR171273
Subsystem of AGORA2 Lachnoclostridium nov ERR171273, a genome-scale metabolic model of Lachnoclostridium nov ERR171273, version 2.01. It holds 10 reactions and 10 genes.
Reactions are grouped by the subsystem they have in other AGORA2 strains.

1. ATP phosphoribosyltransferase, EC 2.4.2.17
   ATP + 5-Phospho-alpha-D-ribose 1-diphosphate -> Diphosphate + 1-(5-Phosphoribosyl)-ATP  (cytoplasm)
   Genes: ERR171273.contigs.RAST.CDS.2194 or (ERR171273.contigs.RAST.CDS.2195 and unknown gene)

2. phosphoribosyl-ATP pyrophosphatase, EC 3.6.1.31
   Water + 1-(5-Phosphoribosyl)-ATP -> proton + Diphosphate + 1-(5-Phosphoribosyl)-AMP  (cytoplasm)
   Genes: ERR171273.contigs.RAST.CDS.2191 and ERR171273.contigs.RAST.CDS.2191

3. phosphoribosyl-AMP cyclohydrolase, EC 3.5.4.19
   Water + 1-(5-Phosphoribosyl)-AMP -> 1-(5-Phosphoribosyl)-5-[(5-phosphoribosylamino)methylideneamino]imidazole-4-carboxamide  (cytoplasm)
   Genes: ERR171273.contigs.RAST.CDS.2191 and ERR171273.contigs.RAST.CDS.2191

4. 1-(5-phosphoribosyl)-5-[(5-phosphoribosylamino)methylideneamino)imidazole-4-carboxamide isomerase, EC 5.3.1.16
   1-(5-Phosphoribosyl)-5-[(5-phosphoribosylamino)methylideneamino]imidazole-4-carboxamide <-> 5-[(5-phospho-1-deoxyribulos-1-ylamino)methylideneamino]-1-(5-phosphoribosyl)imidazole-4-carboxamide  (cytoplasm)
   Genes: ERR171273.contigs.RAST.CDS.2191 or ERR171273.contigs.RAST.CDS.305

5. Imidazole-glycerol-3-phosphate synthase, EC 2.4.2.-
   L-glutamine + 5-[(5-phospho-1-deoxyribulos-1-ylamino)methylideneamino]-1-(5-phosphoribosyl)imidazole-4-carboxamide -> 5-Amino-1-(5-Phospho-D-ribosyl)imidazole-4-carboxamide + D-erythro-1-(Imidazol-4-yl)glycerol 3-phosphate + L-glutamate + proton  (cytoplasm)
   Genes: ERR171273.contigs.RAST.CDS.878 and ERR171273.contigs.RAST.CDS.879

6. imidazoleglycerol-phosphate dehydratase, EC 4.2.1.19
   D-erythro-1-(Imidazol-4-yl)glycerol 3-phosphate -> Water + 3-(Imidazol-4-yl)-2-oxopropyl phosphate  (cytoplasm)
   Genes: ERR171273.contigs.RAST.CDS.2192

7. Histidinol-phosphate aminotransferase (EC 2.6.1.9)
   2-Oxoglutarate + L-Histidinol phosphate <-> L-glutamate + 3-(Imidazol-4-yl)-2-oxopropyl phosphate  (cytoplasm)
   Genes: unknown gene and ERR171273.contigs.RAST.CDS.1438

8. histidinol-phosphatase, EC 3.1.3.15
   Water + L-Histidinol phosphate -> L-Histidinol + hydrogenphosphate  (cytoplasm)
   Genes: ERR171273.contigs.RAST.CDS.2284

9. L-histidinol:NAD+ oxidoreductase
   L-Histidinol + Nicotinamide adenine dinucleotide <-> proton + L-Histidinal + Nicotinamide adenine dinucleotide - reduced  (cytoplasm)
   Genes: ERR171273.contigs.RAST.CDS.2193

10. L-histidinal:NAD+ oxidoreductase
   Water + L-Histidinal + Nicotinamide adenine dinucleotide -> 2 proton + L-histidine + Nicotinamide adenine dinucleotide - reduced  (cytoplasm)
   Genes: ERR171273.contigs.RAST.CDS.2193

Genes: ERR171273.contigs.RAST.CDS.2194, ERR171273.contigs.RAST.CDS.2195, ERR171273.contigs.RAST.CDS.2193, ERR171273.contigs.RAST.CDS.2284, ERR171273.contigs.RAST.CDS.1438, ERR171273.contigs.RAST.CDS.878, ERR171273.contigs.RAST.CDS.879, ERR171273.contigs.RAST.CDS.2192, ERR171273.contigs.RAST.CDS.2191, ERR171273.contigs.RAST.CDS.305